One subsystem of Path2Models BMID000000141566, a genome-scale metabolic model of Mycobacterium tuberculosis RGTB327: 4 reactions and 5 genes.
The model assigns no subsystems; reactions are grouped by the KEGG pathway of their KEGG reaction, so a group may be only a fragment of its pathway. Arrows are two-way because the pipeline did not curate directions.

1. dTDP-6-deoxy-L-talose:NADP+ 4-oxidoreductase, EC 1.1.1.133, 1.1.1.134
   H(+) + dTDP-4-dehydro-6-deoxy-L-mannose(2-) + NADPH <=> NADP(+) + dTDP-6-deoxy-beta-L-mannose  (intracellular)
   Genes: MRGA327_20115

2. dTDP-4-dehydro-6-deoxy-D-glucose 3,5-epimerase, EC 5.1.3.13
   dTDP-4-dehydro-6-deoxy-L-mannose(2-) <=> dTDP-4-dehydro-6-deoxy-alpha-D-glucose  (intracellular)
   Genes: MRGA327_21370

3. dTDPglucose 4,6-hydro-lyase, EC 4.2.1.46
   H2O + dTDP-4-dehydro-6-deoxy-alpha-D-glucose <=> dTDP-alpha-D-glucose  (intracellular)
   Genes: MRGA327_21365 or MRGA327_23310

4. dTTP:alpha-D-glucose-1-phosphate thymidylyltransferase, EC 2.7.7.24, 2.7.7.33
   H(+) + diphosphate(3-) + dTDP-alpha-D-glucose <=> H(+) + dTTP(3-) + alpha-D-glucose 1-phosphate(2-)  (intracellular)
   Genes: MRGA327_02115

Subsystem: Polyketide sugar unit biosynthesis